Pathway: Pantothenate and CoA biosynthesis - Helicobacter pylori oki422
KEGG pathway hpyf00770
Organism: Helicobacter pylori oki422 (Prokaryotes > Bacteria > Campylobacterota > Helicobacter)
The steps and any description are KEGG's general ones. This genome's genes are matched to them by orthology.
Class: Metabolism > Metabolism of cofactors and vitamins

## Coenzyme A biosynthesis, pantothenate => CoA (module M00120, complete in this genome)
1. Pantothenate => D-4'-Phosphopantothenate. ATP + Pantothenate <=> ADP + D-4'-Phosphopantothenate (R03018, EC 2.7.1.33). Catalysed by type III pantothenate kinase: HPOKI422_02705.
2. D-4'-Phosphopantothenate => (R)-4'-Phosphopantothenoyl-L-cysteine. CTP + D-4'-Phosphopantothenate + L-Cysteine <=> CMP + Diphosphate + (R)-4'-Phosphopantothenoyl-L-cysteine (R04231, EC 6.3.2.5). Catalysed by phosphopantothenoylcysteine decarboxylase / phosphopantothenate---cysteine ligase: HPOKI422_02795.
3. (R)-4'-Phosphopantothenoyl-L-cysteine => Pantetheine 4'-phosphate. (R)-4'-Phosphopantothenoyl-L-cysteine <=> Pantetheine 4'-phosphate + CO2 (R03269, EC 4.1.1.36). Catalysed by phosphopantothenoylcysteine decarboxylase / phosphopantothenate---cysteine ligase: HPOKI422_02795.
4. Pantetheine 4'-phosphate <=> Dephospho-CoA. ATP + Pantetheine 4'-phosphate <=> Diphosphate + Dephospho-CoA (R03035, EC 2.7.7.3). Catalysed by pantetheine-phosphate adenylyltransferase: HPOKI422_07490.
5. Dephospho-CoA => CoA. ATP + Dephospho-CoA <=> ADP + CoA (R00130, EC 2.7.1.24). Catalysed by dephospho-CoA kinase: HPOKI422_02850.

## Pantothenate biosynthesis, valine/L-aspartate => pantothenate (module M00119, partly present)
1. L-Valine <=> 3-Methyl-2-oxobutanoic acid. L-Valine + 2-Oxoglutarate <=> 3-Methyl-2-oxobutanoic acid + L-Glutamate (R01214, EC 2.6.1.42). Catalysed by branched-chain amino acid aminotransferase: HPOKI422_07455.
2. 3-Methyl-2-oxobutanoic acid => 2-Dehydropantoate. 5,10-Methylenetetrahydrofolate + 3-Methyl-2-oxobutanoic acid + H2O <=> Tetrahydrofolate + 2-Dehydropantoate (R01226, EC 2.1.2.11). Catalysed by 3-methyl-2-oxobutanoate hydroxymethyltransferase: HPOKI422_02240.
3. 2-Dehydropantoate <=> (R)-Pantoate. Reaction R02472. No gene is listed for this step.
4. New starting compound: L-Aspartate => beta-Alanine. L-Aspartate <=> beta-Alanine + CO2 (R00489, EC 4.1.1.11). Catalysed by aspartate 1-decarboxylase: HPOKI422_00205.
5. (R)-Pantoate + beta-Alanine => Pantothenate. ATP + (R)-Pantoate + beta-Alanine <=> AMP + Diphosphate + Pantothenate (R02473, EC 6.3.2.1). Catalysed by pantoate--beta-alanine ligase: HPOKI422_00030.

## Further reactions
CoA + Apo-[acyl-carrier protein] => Acyl-carrier protein + Adenosine 3',5'-bisphosphate. CoA + Apo-[acyl-carrier protein] <=> Adenosine 3',5'-bisphosphate + Acyl-carrier protein (R01625, EC 2.7.8.7). Catalysed by holo-[acyl-carrier protein] synthase: HPOKI422_02975.
Pantetheine => Pantetheine 4'-phosphate. ATP + Pantetheine <=> ADP + Pantetheine 4'-phosphate (R02971, EC 2.7.1.33). Catalysed by type III pantothenate kinase: HPOKI422_02705.
N-((R)-Pantothenoyl)-L-cysteine => (R)-4'-Phosphopantothenoyl-L-cysteine. ATP + N-((R)-Pantothenoyl)-L-cysteine <=> ADP + (R)-4'-Phosphopantothenoyl-L-cysteine (R04391, EC 2.7.1.33). Catalysed by type III pantothenate kinase: HPOKI422_02705.

## Modules complete in this genome
Coenzyme A biosynthesis, pantothenate => CoA (M00120)
